GCA_014931415.1 (dienerlab/2026_strain_course): L-alanine biosynthesis I
Organism: an organism or community that the file does not name
3 reactions and 2 genes.

1. L-Leucine:2-oxoglutarate aminotransferase, EC 2.6.1.42
   2-Oxoglutarate + L-Leucine <=> L-Glutamate + 4MOP  (cytosol)
   Genes: CP063121_1_1426 or CP063121_1_1680

2. L-Valine:2-oxoglutarate aminotransferase, EC 2.6.1.42
   2-Oxoglutarate + L-Valine <=> L-Glutamate + 3-Methyl-2-oxobutanoate  (cytosol)
   Genes: CP063121_1_1426 or CP063121_1_1680

3. L-Isoleucine:2-oxoglutarate aminotransferase, EC 2.6.1.42
   2-Oxoglutarate + L-Isoleucine <=> L-Glutamate + 3MOP  (cytosol)
   Genes: CP063121_1_1426 or CP063121_1_1680